Pathway: Metabolic pathways - Chryseobacterium sp. JV274 (part 6 of 6)
KEGG pathway chrj01100
Organism: Chryseobacterium sp. JV274 (Prokaryotes > Bacteria > Bacteroidota > Chryseobacterium)
Genes are placed on KEGG's reference pathway by orthology. The organism may not use every step.

Further reactions:
* NAD+ <=> NADP+. ATP + NAD+ <=> ADP + NADP+ (R00104, EC 2.7.1.23). Catalysed by NAD+ kinase: nadK (CHRYMOREF3P_2940).
* NAD+ <=> Nicotinamide. NAD+ + Histone N6-acetyl-L-lysine + H2O <=> Nicotinamide + Histone-L-lysine + O-Acetyl-ADP-ribose + H+ (R10633, EC 2.3.1.286). Catalysed by NAD-dependent protein deacetylase/lipoamidase: cobB (CHRYMOREF3P_2846).
* NAD+ <=> Nicotinamide. NAD+ + Protein N6-acetyl-L-lysine + H2O <=> Nicotinamide + Protein lysine + O-Acetyl-ADP-ribose + H+ (R10634, EC 2.3.1.286). Catalysed by NAD-dependent protein deacetylase/lipoamidase: cobB.
* dGDP <=> dGTP. dGTP + Pyruvate <=> dGDP + Phosphoenolpyruvate (R01858, EC 2.7.1.40). Catalysed by pyruvate kinase: pyk.
* dGDP <=> dGMP. ATP + dGMP <=> ADP + dGDP (R02090, EC 2.7.4.8). Catalysed by guanylate kinase: gmk.
* dCDP <=> dCMP. ATP + dCMP <=> ADP + dCDP (R01665, EC 2.7.4.25). Catalysed by CMP/dCMP kinase: cmk.
* Links Enzyme N6-(lipoyl)lysine + 4-Methyl-2-oxopentanoate and [Dihydrolipoyllysine-residue (2-methylpropanoyl)transferase] S-(3-methylbutanoyl)dihydrolipoyllysine. 4-Methyl-2-oxopentanoate + Enzyme N6-(lipoyl)lysine <=> [Dihydrolipoyllysine-residue (2-methylpropanoyl)transferase] S-(3-methylbutanoyl)dihydrolipoyllysine + CO2 (R01702, EC 1.2.4.4). Catalysed by 2-oxoisovalerate dehydrogenase E1 component: CHRYMOREF3P_4379.
* L-Alanine <=> Pyruvate. L-Alanine + NAD+ + H2O <=> Pyruvate + Ammonia + NADH + H+ (R00396, EC 1.4.1.1). Catalysed by alanine dehydrogenase: CHRYMOREF3P_4319.
* L-Alanine <=> D-Alanine (R00401, EC 5.1.1.1). Catalysed by Alr-MurF fusion protein: CHRYMOREF3P_2881.
* L-Arginine <=> D-Arginine (R00567, EC 5.1.1.10). Catalysed by amino-acid racemase: ygeA.
* Indole <=> L-Tryptophan. L-Tryptophan + H2O <=> Indole + Pyruvate + Ammonia (R00673, EC 4.1.99.1). Catalysed by tryptophanase: tnaA (CHRYMOREF3P_2738).
* Indole <=> L-Tryptophan. L-Serine + Indole <=> L-Tryptophan + H2O (R00674, EC 4.2.1.20). Catalysed by tryptophan synthase alpha chain: trpA; tryptophan synthase beta chain: trpB.
* Pyridoxal phosphate <=> Pyridoxamine phosphate. Pyridoxamine phosphate + H2O + Oxygen <=> Pyridoxal phosphate + Ammonia + Hydrogen peroxide (R00277, EC 1.4.3.5). Catalysed by pyridoxamine 5'-phosphate oxidase: pdxH.
* D-Gluconic acid <=> D-Glucono-1,5-lactone. D-Glucono-1,5-lactone + H2O <=> D-Gluconic acid (R01519, EC 3.1.1.17). Catalysed by gluconolactonase: CHRYMOREF3P_4418.
* D-Glucono-1,5-lactone <=> beta-D-Glucose. beta-D-Glucose + NAD+ <=> D-Glucono-1,5-lactone + NADH + H+ (R01520, EC 1.1.1.47). Catalysed by glucose 1-dehydrogenase: gdhII (CHRYMOREF3P_3733).
* D-Glucono-1,5-lactone <=> beta-D-Glucose. beta-D-Glucose + NADP+ <=> D-Glucono-1,5-lactone + NADPH + H+ (R01521, EC 1.1.1.47). Catalysed by glucose 1-dehydrogenase: gdhII.
* O-Phospho-L-serine <=> L-Cysteine. O-Phospho-L-serine + Hydrogen sulfide <=> L-Cysteine + Orthophosphate (R07274, EC 2.5.1.47). Catalysed by cysteine synthase: cysK.
* Thymidine <=> dTMP. ATP + Thymidine <=> ADP + dTMP (R01567, EC 2.7.1.21). Catalysed by thymidine kinase: tdk (CHRYMOREF3P_2882).
* dTTP <=> dTMP. dTTP + H2O <=> dTMP + Diphosphate (R11323, EC 3.6.1.-). Catalysed by nucleoside triphosphate pyrophosphatase: CHRYMOREF3P_2866.
* Thymidine <=> dTMP. dTMP + H2O <=> Thymidine + Orthophosphate (R01569, EC 3.1.3.5). Catalysed by 5'-nucleotidase: CHRYMOREF3P_2140, CHRYMOREF3P_3737; 5'/3'-nucleotidase: surE.
* 7,8-Diaminononanoate <=> 8-Amino-7-(carboxyamino)nonanoate. 7,8-Diaminononanoate + CO2 <=> 8-Amino-7-(carboxyamino)nonanoate (R12933, EC 6.3.3.3). Catalysed by dethiobiotin synthetase: bioD.
* 3-Hydroxypimeloyl-CoA <=> 3-Oxopimeloyl-CoA. 3-Hydroxypimeloyl-CoA + NAD+ <=> 3-Oxopimeloyl-CoA + NADH + H+ (R05305, EC 1.1.1.35). Catalysed by 3-hydroxyacyl-CoA dehydrogenase: fadN.
* 3-Oxopimeloyl-CoA <=> Glutaryl-CoA. 3-Oxopimeloyl-CoA + CoA <=> Glutaryl-CoA + Acetyl-CoA (R05586, EC 2.3.1.16). Catalysed by acetyl-CoA acyltransferase: fadA.
* Biotin <=> Biotinyl-5'-AMP. ATP + Biotin <=> Diphosphate + Biotinyl-5'-AMP (R01074, EC 6.3.4.15). Catalysed by BirA family transcriptional regulator, biotin operon repressor / biotin---[acetyl-CoA-carboxylase] ligase: CHRYMOREF3P_3145.
* Biotinyl-5'-AMP <=> Holo-[carboxylase]. Biotinyl-5'-AMP + Apo-[carboxylase] <=> AMP + Holo-[carboxylase] (R05145, EC 6.3.4.15). Catalysed by BirA family transcriptional regulator, biotin operon repressor / biotin---[acetyl-CoA-carboxylase] ligase: CHRYMOREF3P_3145.
* Urea <=> HCO3-. Urea + 2 H2O <=> HCO3- + 2 Ammonia (R13420, EC 3.5.1.5). Catalysed by urease subunit alpha: ureC (CHRYMOREF3P_1461); urease subunit beta: ureB (CHRYMOREF3P_1462); urease subunit gamma: ureA (CHRYMOREF3P_1463).
* HCO3- <=> CO2. HCO3- + H+ <=> CO2 + H2O (R10092, EC 4.2.1.1). Catalysed by carbonic anhydrase: CHRYMOREF3P_3213, can (CHRYMOREF3P_3216).
* Starch <=> alpha-D-Glucose. Starch + H2O <=> D-Glucose + Starch (R01790, EC 3.2.1.3). Catalysed by glucan 1,4-alpha-glucosidase: susB.
* Starch <=> Dextrin. Starch <=> Dextrin + Maltose (R02112, EC 3.2.1.1). Catalysed by alpha-amylase: CHRYMOREF3P_1723, CHRYMOREF3P_2039, amyA (CHRYMOREF3P_2280).
* Maltodextrin <=> Maltose. Maltodextrin + H2O <=> Maltose (R11262, EC 3.2.1.1). Catalysed by alpha-amylase: CHRYMOREF3P_1723, CHRYMOREF3P_2039, amyA.
* Maltose <=> D-Glucose. Amylose + n D-Glucose <=> n Maltose (R05196, EC 2.4.1.25). Catalysed by 4-alpha-glucanotransferase: CHRYMOREF3P_3446.
* Tetrahydrobiopterin <=> 7,8-Dihydrobiopterin. Tetrahydrobiopterin + NADP+ <=> 7,8-Dihydrobiopterin + NADPH + H+ (R11765, EC 1.5.1.3). Catalysed by dihydrofolate reductase: dfrA.
* Naringenin <=> Naringenin 7-O-beta-D-glucoside. Naringenin 7-O-beta-D-glucoside + H2O <=> Naringenin + beta-D-Glucose (R13081, EC 3.2.1.21). Catalysed by beta-glucosidase: bglX, CHRYMOREF3P_1311, CHRYMOREF3P_1376.
* (S)-4-Hydroxymandelonitrile <=> Dhurrin. Dhurrin + H2O <=> (S)-4-Hydroxymandelonitrile + beta-D-Glucose (R10035, EC 3.2.1.21). Catalysed by beta-glucosidase: bglX, CHRYMOREF3P_1311, CHRYMOREF3P_1376.
* N-Acylsphingosine <=> Glucosylceramide. Glucosylceramide + H2O <=> D-Glucose + N-Acylsphingosine (R01498, EC 3.2.1.45). Catalysed by glucosylceramidase: CHRYMOREF3P_4928.
* Propanoate <=> Propanoyl-CoA. ATP + Propanoate + CoA <=> AMP + Diphosphate + Propanoyl-CoA (R00925, EC 6.2.1.1, 6.2.1.17). Catalysed by acetyl-CoA synthetase: acs; propionyl-CoA synthetase: prpE (CHRYMOREF3P_4624).
* D-Tagatose 6-phosphate <=> D-Tagatose 1,6-bisphosphate. D-Tagatose 6-phosphate + ATP <=> D-Tagatose 1,6-bisphosphate + ADP (R03236, EC 2.7.1.11). Catalysed by 6-phosphofructokinase 1: pfkA; 6-phosphofructokinase 2: pfkB.
* D-Tagatose 6-phosphate <=> D-Tagatose 1,6-bisphosphate. CTP + D-Tagatose 6-phosphate <=> CDP + D-Tagatose 1,6-bisphosphate (R03237, EC 2.7.1.11). Catalysed by 6-phosphofructokinase 1: pfkA; 6-phosphofructokinase 2: pfkB.
* D-Tagatose 6-phosphate <=> D-Tagatose 1,6-bisphosphate. UTP + D-Tagatose 6-phosphate <=> UDP + D-Tagatose 1,6-bisphosphate (R03238, EC 2.7.1.11). Catalysed by 6-phosphofructokinase 1: pfkA; 6-phosphofructokinase 2: pfkB.
* D-Tagatose 6-phosphate <=> D-Tagatose 1,6-bisphosphate. ITP + D-Tagatose 6-phosphate <=> IDP + D-Tagatose 1,6-bisphosphate (R03239, EC 2.7.1.11). Catalysed by 6-phosphofructokinase 1: pfkA; 6-phosphofructokinase 2: pfkB.
* Agmatine <=> N-Carbamoylputrescine. Agmatine + H2O <=> N-Carbamoylputrescine + Ammonia (R01416, EC 3.5.3.12). Catalysed by agmatine deiminase: CHRYMOREF3P_4750.
* 4-Aminobutyraldehyde <=> 4-Aminobutanoate. 4-Aminobutyraldehyde + NADP+ + H2O <=> 4-Aminobutanoate + NADPH + H+ (R01986, EC 1.2.1.3). Catalysed by aldehyde dehydrogenase (NAD+): aldH, mdlD, ald.
* 4-Aminobutyraldehyde <=> 4-Aminobutanoate. 4-Aminobutyraldehyde + NAD+ + H2O <=> 4-Aminobutanoate + NADH + H+ (R02549, EC 1.2.1.3). Catalysed by aldehyde dehydrogenase (NAD+): aldH, mdlD, ald.
* 3,4-Dihydroxymandelaldehyde <=> 3,4-Dihydroxyphenylethyleneglycol. 3,4-Dihydroxyphenylethyleneglycol + NAD+ <=> 3,4-Dihydroxymandelaldehyde + NADH + H+ (R04880, EC 1.1.1.1). Catalysed by alcohol dehydrogenase, propanol-preferring: adhA.
* L-Glutamate 5-semialdehyde <=> L-Glutamate. L-Glutamate 5-semialdehyde + NAD+ + H2O <=> L-Glutamate + NADH + H+ (R00245, EC 1.2.1.88). Catalysed by 1-pyrroline-5-carboxylate dehydrogenase: CHRYMOREF3P_1465.
* 3'-Phosphoadenylyl sulfate <=> Adenylyl sulfate. 3'-Phosphoadenylyl sulfate + H2O <=> Adenylyl sulfate + Orthophosphate (R00508, EC 3.1.3.7). Catalysed by bifunctional oligoribonuclease and PAP phosphatase NrnA: CHRYMOREF3P_2429.
* Raffinose <=> Melibiose. Raffinose + H2O <=> Melibiose + D-Fructose (R02410, EC 3.2.1.26). Catalysed by beta-fructofuranosidase: CHRYMOREF3P_1186.
* Stachyose <=> D-Gal alpha 1->6D-Gal alpha 1->6D-Glucose. Stachyose + H2O <=> D-Gal alpha 1->6D-Gal alpha 1->6D-Glucose + D-Fructose (R03635, EC 3.2.1.26). Catalysed by beta-fructofuranosidase: CHRYMOREF3P_1186.
* sn-Glycerol 3-phosphate <=> Glycerone phosphate. sn-Glycerol 3-phosphate + NAD+ <=> Glycerone phosphate + NADH + H+ (R00842, EC 1.1.1.94). Catalysed by glycerol-3-phosphate dehydrogenase (NAD(P)+): CHRYMOREF3P_3726.
* sn-Glycerol 3-phosphate <=> Glycerone phosphate. sn-Glycerol 3-phosphate + NADP+ <=> Glycerone phosphate + NADPH + H+ (R00844, EC 1.1.1.94). Catalysed by glycerol-3-phosphate dehydrogenase (NAD(P)+): CHRYMOREF3P_3726.
* sn-Glycerol 3-phosphate <=> Glycerol. ATP + Glycerol <=> ADP + sn-Glycerol 3-phosphate (R00847, EC 2.7.1.30). Catalysed by glycerol kinase: glpK (CHRYMOREF3P_3340).
* sn-Glycerol 3-phosphate <=> Glycerone phosphate. sn-Glycerol 3-phosphate + FAD <=> Glycerone phosphate + FADH2 (R00848, EC 1.1.5.3). Catalysed by glycerol-3-phosphate dehydrogenase: CHRYMOREF3P_3341.
* 1,2-Diacyl-sn-glycerol <=> Phosphatidate. ATP + 1,2-Diacyl-sn-glycerol <=> ADP + Phosphatidate (R02240, EC 2.7.1.107). Catalysed by diacylglycerol kinase (ATP): CHRYMOREF3P_1063.
* Phytic acid <=> D-myo-Inositol 1,2,4,5,6-pentakisphosphate. Phytic acid + H2O <=> D-myo-Inositol 1,2,4,5,6-pentakisphosphate + Orthophosphate (R03371, EC 3.1.3.8). Catalysed by 3-phytase: CHRYMOREF3P_4719.
* Globotriaosylceramide <=> Globoside. H2O + Globoside <=> N-Acetyl-D-galactosamine + Globotriaosylceramide (R05963, EC 3.2.1.52). Catalysed by hexosaminidase: CHRYMOREF3P_4435.
* GM3 <=> GM2. GM2 + H2O <=> GM3 + N-Acetyl-D-galactosamine (R06004, EC 3.2.1.52). Catalysed by hexosaminidase: CHRYMOREF3P_4435.
* Pectate <=> 4-(4-Deoxy-alpha-D-gluc-4-enuronosyl)-D-galacturonate. Pectate <=> 4-(4-Deoxy-alpha-D-gluc-4-enuronosyl)-D-galacturonate + Pectate (R02361, EC 4.2.2.2). Catalysed by pectate lyase: CHRYMOREF3P_1172.
* 5-Dehydro-4-deoxy-D-glucuronate <=> (4S)-4,6-Dihydroxy-2,5-dioxohexanoate (R04383, EC 5.3.1.17). Catalysed by 4-deoxy-L-threo-5-hexosulose-uronate ketol-isomerase: kduI (CHRYMOREF3P_1156).
* 4-Deoxy-L-threo-hex-4-enopyranuronate <=> 5-Dehydro-4-deoxy-D-glucuronate (R13196, EC 4.2.99.25). Catalysed by unsaturated pyranuronate lyase: kdgF (CHRYMOREF3P_1169).
* D-Glucose 6-phosphate <=> D-Glucose. ATP + D-Glucose <=> ADP + D-Glucose 6-phosphate (R00299, EC 2.7.1.2). Catalysed by glucokinase: CHRYMOREF3P_4290; glucokinase: CHRYMOREF3P_2774.
* D-Glucose 6-phosphate <=> D-Fructose 6-phosphate (R00771, EC 5.3.1.9). Catalysed by glucose-6-phosphate isomerase: pgi.
* Lactosylceramide sulfate <=> Gangliotriaosylceramide-II3 sulfate. Gangliotriaosylceramide-II3 sulfate + H2O <=> Lactosylceramide sulfate + N-Acetyl-D-galactosamine (R12963, EC 3.2.1.52). Catalysed by hexosaminidase: CHRYMOREF3P_4435.
* Glutathione <=> Cys-Gly. Glutathione + H2O <=> Cys-Gly + L-Glutamate (R00494, EC 3.4.19.13). Catalysed by gamma-glutamyltranspeptidase / glutathione hydrolase: ggt (CHRYMOREF3P_4511).
* Cys-Gly <=> Glycine + L-Cysteine. Cys-Gly + H2O <=> L-Cysteine + Glycine (R00899, EC 3.4.11.1, 3.4.11.2, 3.4.13.-). Catalysed by leucyl aminopeptidase: CHRYMOREF3P_0759; aminopeptidase N: CHRYMOREF3P_1719; dipeptidase D: pepD (CHRYMOREF3P_3845).
* Glutathione <=> (5-L-Glutamyl)-L-amino acid. Glutathione + L-Amino acid <=> Cys-Gly + (5-L-Glutamyl)-L-amino acid (R01262, EC 2.3.2.2). Catalysed by gamma-glutamyltranspeptidase / glutathione hydrolase: ggt.
* R-S-Glutathione <=> R-S-Cysteinylglycine. R-S-Glutathione + H2O <=> R-S-Cysteinylglycine + L-Glutamate (R03916, EC 2.3.2.2). Catalysed by gamma-glutamyltranspeptidase / glutathione hydrolase: ggt.
* R-S-Cysteinylglycine <=> S-Substituted L-cysteine. R-S-Cysteinylglycine + H2O <=> S-Substituted L-cysteine + Glycine (R04951, EC 3.4.11.1, 3.4.11.2, 3.4.13.-). Catalysed by leucyl aminopeptidase: CHRYMOREF3P_0759; aminopeptidase N: CHRYMOREF3P_1719; dipeptidase D: pepD.
* Glutathione disulfide <=> Glutathione. Hydrogen peroxide + 2 Glutathione <=> Glutathione disulfide + 2 H2O (R00274, EC 1.11.1.9). Catalysed by glutathione peroxidase: CHRYMOREF3P_0154, gpo (CHRYMOREF3P_0657).
* Nitroalkane <=> Nitrite. Ethylnitronate + Oxygen + Reduced FMN <=> Acetaldehyde + Nitrite + FMN + H2O (R00025, EC 1.13.12.16). Catalysed by nitronate monooxygenase: CHRYMOREF3P_0968, CHRYMOREF3P_3897.
* Peptide <=> L-Proline. Peptide + H2O <=> L-Proline + Peptide (R00135, EC 3.4.11.5). Catalysed by proline iminopeptidase: CHRYMOREF3P_1480, CHRYMOREF3P_1783.
* 4-Hydroxy-2-oxoglutarate <=> Glyoxylate. 4-Hydroxy-2-oxoglutarate <=> Pyruvate + Glyoxylate (R00470, EC 4.1.3.42). Catalysed by 2-dehydro-3-deoxyphosphogluconate aldolase / (4S)-4-hydroxy-2-oxoglutarate aldolase: CHRYMOREF3P_1152.
* L-Asparagine <=> L-Aspartate. L-Asparagine + H2O <=> L-Aspartate + Ammonia (R00485, EC 3.5.1.1). Catalysed by L-asparaginase: CHRYMOREF3P_3796; L-asparaginase / beta-aspartyl-peptidase: CHRYMOREF3P_0771.
* L-Asparagine <=> L-Aspartate. ATP + L-Aspartate + L-Glutamine + H2O <=> AMP + Diphosphate + L-Asparagine + L-Glutamate (R00578, EC 6.3.5.4). Catalysed by asparagine synthase (glutamine-hydrolysing): CHRYMOREF3P_2636, asnB (CHRYMOREF3P_3834).
* ITP <=> IMP. ITP + H2O <=> IMP + Diphosphate (R00720, EC 3.6.1.66). Catalysed by XTP/dITP diphosphohydrolase: CHRYMOREF3P_4396.
* ITP <=> IDP. ATP + IDP <=> ADP + ITP (R00722, EC 2.7.4.6). Catalysed by nucleoside-diphosphate kinase: ndk.
* Ethanol <=> Acetaldehyde. Ethanol + NADP+ <=> Acetaldehyde + NADPH + H+ (R00746, EC 1.1.1.2). Catalysed by alcohol dehydrogenase (NADP+): yahK (CHRYMOREF3P_2285).
* Ethanol <=> Acetaldehyde. Ethanol + NAD+ <=> Acetaldehyde + NADH + H+ (R00754, EC 1.1.1.1). Catalysed by alcohol dehydrogenase, propanol-preferring: adhA.
* Dolichyl phosphate D-mannose <=> GDP-mannose + Dolichyl phosphate. GDP-mannose + Dolichyl phosphate <=> GDP + Dolichyl phosphate D-mannose (R01009, EC 2.4.1.83). Catalysed by dolichol-phosphate mannosyltransferase: CHRYMOREF3P_3141.
* D-Ribose <=> D-Ribose 5-phosphate. ATP + D-Ribose <=> ADP + D-Ribose 5-phosphate (R01051, EC 2.7.1.15). Catalysed by ribokinase: CHRYMOREF3P_1916.
* 2-Oxosuccinamate <=> Oxaloacetate. 2-Oxosuccinamate + H2O <=> Oxaloacetate + Ammonia (R00348, EC 3.5.1.3). Catalysed by omega-amidase: CHRYMOREF3P_2724.
* Acyl-[acyl-carrier protein] <=> trans-2,3-Dehydroacyl-[acyl-carrier protein]. Acyl-[acyl-carrier protein] + NADP+ <=> trans-2,3-Dehydroacyl-[acyl-carrier protein] + NADPH + H+ (R01404, EC 1.3.1.10). Catalysed by enoyl-[acyl-carrier protein] reductase I: CHRYMOREF3P_0002.
* D-Xylose <=> D-Xylulose (R01432, EC 5.3.1.5). Catalysed by xylose isomerase: xylA.
* Cob(I)alamin <=> Cobamide coenzyme. ATP + Cob(I)alamin <=> Triphosphate + Cobamide coenzyme (R01492, EC 2.5.1.17). Catalysed by cob(I)alamin adenosyltransferase: yvqK.
* Deoxycytidine <=> dCMP. dCMP + H2O <=> Deoxycytidine + Orthophosphate (R01664, EC 3.1.3.5). Catalysed by 5'-nucleotidase: CHRYMOREF3P_2140, CHRYMOREF3P_3737; 5'/3'-nucleotidase: surE.
* Deoxycytidine <=> dCMP. ATP + Deoxycytidine <=> ADP + dCMP (R01666, EC 2.7.1.74). Catalysed by deoxyadenosine/deoxycytidine kinase: dck.
* Pyridoxal <=> Pyridoxamine. Pyridoxamine + H2O + Oxygen <=> Pyridoxal + Ammonia + Hydrogen peroxide (R01710, EC 1.4.3.5). Catalysed by pyridoxamine 5'-phosphate oxidase: pdxH.
* Pyridoxal <=> Pyridoxine. Pyridoxine + Oxygen <=> Pyridoxal + Hydrogen peroxide (R01711, EC 1.4.3.5). Catalysed by pyridoxamine 5'-phosphate oxidase: pdxH.
* (R)-S-Lactoylglutathione <=> (R)-Lactate. (R)-S-Lactoylglutathione + H2O <=> Glutathione + (R)-Lactate (R01736, EC 3.1.2.6). Catalysed by hydroxyacylglutathione hydrolase: CHRYMOREF3P_2088.
* O-Acetyl-L-homoserine <=> L-Homoserine. Acetyl-CoA + L-Homoserine <=> CoA + O-Acetyl-L-homoserine (R01776, EC 2.3.1.31). Catalysed by homoserine O-acetyltransferase/O-succinyltransferase: CHRYMOREF3P_3426.
* Imidazole-4-acetaldehyde <=> Imidazole-4-acetate. Imidazole-4-acetaldehyde + NAD+ + H2O <=> Imidazole-4-acetate + NADH + H+ (R04065, EC 1.2.1.3). Catalysed by aldehyde dehydrogenase (NAD+): aldH, mdlD, ald.
* Mannitol <=> D-Mannitol 1-phosphate. D-Mannitol 1-phosphate + H2O <=> Mannitol + Orthophosphate (R02167, EC 3.1.3.22). Catalysed by mannitol-1-/sugar-/sorbitol-6-/2-deoxyglucose-6-phosphatase: CHRYMOREF3P_4707.
* Nicotinamide-beta-riboside <=> Nicotinamide. Nicotinamide-beta-riboside + Orthophosphate <=> Nicotinamide + alpha-D-Ribose 1-phosphate (R02294, EC 2.4.2.1). Catalysed by purine-nucleoside phosphorylase: punA; purine-nucleoside phosphorylase: deoD.
* Nicotinamide-beta-riboside <=> Nicotinamide D-ribonucleotide. Nicotinamide D-ribonucleotide + H2O <=> Nicotinamide-beta-riboside + Orthophosphate (R02323, EC 3.1.3.5). Catalysed by 5'-nucleotidase: CHRYMOREF3P_2140, CHRYMOREF3P_3737; 5'/3'-nucleotidase: surE.
* Nicotinamide D-ribonucleotide <=> NAD+. ATP + Nicotinamide D-ribonucleotide <=> Diphosphate + NAD+ (R00137, EC 2.7.7.18). Catalysed by nicotinate-nucleotide adenylyltransferase: nadD.
* Nicotinamide D-ribonucleotide <=> Nicotinate D-ribonucleotide. Nicotinamide D-ribonucleotide + H2O <=> Nicotinate D-ribonucleotide + Ammonia (R02322, EC 3.5.1.42). Catalysed by nicotinamide-nucleotide amidase: CHRYMOREF3P_0419.
* L-Rhamnose <=> L-Rhamnulose (R02437, EC 5.3.1.14). Catalysed by L-rhamnose isomerase / sugar isomerase: CHRYMOREF3P_1134.
* Deoxycytidine <=> Deoxyuridine. Deoxycytidine + H2O <=> Deoxyuridine + Ammonia (R02485, EC 3.5.4.5). Catalysed by cytidine deaminase: CHRYMOREF3P_1755.
* Deoxyuridine <=> dUMP. ATP + Deoxyuridine <=> ADP + dUMP (R02099, EC 2.7.1.21). Catalysed by thymidine kinase: tdk.
* Deoxyuridine <=> dUMP. dUMP + H2O <=> Deoxyuridine + Orthophosphate (R02102, EC 3.1.3.5). Catalysed by 5'-nucleotidase: CHRYMOREF3P_2140, CHRYMOREF3P_3737; 5'/3'-nucleotidase: surE.
* Deoxyuridine <=> Uracil. Deoxyuridine + Orthophosphate <=> Uracil + 2-Deoxy-D-ribose 1-phosphate (R02484, EC 2.4.2.3, 2.4.2.1). Catalysed by uridine phosphorylase: CHRYMOREF3P_0008; purine-nucleoside phosphorylase: punA; purine-nucleoside phosphorylase: deoD.
* (R)-S-Lactoylglutathione <=> Methylglyoxal. (R)-S-Lactoylglutathione <=> Glutathione + Methylglyoxal (R02530, EC 4.4.1.5). Catalysed by lactoylglutathione lyase: CHRYMOREF3P_3674, CHRYMOREF3P_3699.
* beta-D-Fructose 6-phosphate <=> alpha-D-Glucose 6-phosphate. alpha-D-Glucose 6-phosphate <=> beta-D-Fructose 6-phosphate (R02740, EC 5.3.1.9). Catalysed by glucose-6-phosphate isomerase: pgi.
* 2-Deoxy-D-ribose 5-phosphate <=> D-Glyceraldehyde 3-phosphate. 2-Deoxy-D-ribose 5-phosphate <=> D-Glyceraldehyde 3-phosphate + Acetaldehyde (R01066, EC 4.1.2.4). Catalysed by deoxyribose-phosphate aldolase: CHRYMOREF3P_2133.
* 2-Deoxy-D-ribose 5-phosphate <=> Deoxyribose. 2-Deoxy-D-ribose 5-phosphate + ADP <=> Deoxyribose + ATP (R02750, EC 2.7.1.15). Catalysed by ribokinase: CHRYMOREF3P_1916.
* 3-Oxoacyl-[acyl-carrier protein] <=> (3R)-3-Hydroxyacyl-[acyl-carrier protein]. (3R)-3-Hydroxyacyl-[acyl-carrier protein] + NADP+ <=> 3-Oxoacyl-[acyl-carrier protein] + NADPH + H+ (R02767, EC 1.1.1.100). Catalysed by 3-oxoacyl-[acyl-carrier protein] reductase: CHRYMOREF3P_0909, CHRYMOREF3P_0911, fabG, CHRYMOREF3P_4775.
* (3R)-3-Hydroxyacyl-[acyl-carrier protein] <=> trans-2,3-Dehydroacyl-[acyl-carrier protein]. (3R)-3-Hydroxyacyl-[acyl-carrier protein] <=> trans-2,3-Dehydroacyl-[acyl-carrier protein] + H2O (R10208, EC 4.2.1.59). Catalysed by 3-hydroxyacyl-[acyl-carrier-protein] dehydratase: CHRYMOREF3P_2556; UDP-3-O-[3-hydroxymyristoyl] N-acetylglucosamine deacetylase / 3-hydroxyacyl-[acyl-carrier-protein] dehydratase: lpxC_fabZ.
* UDP-N-acetylmuramoyl-L-alanine <=> UDP-N-acetylmuramoyl-L-alanyl-D-glutamate. ATP + UDP-N-acetylmuramoyl-L-alanine + D-Glutamate <=> ADP + Orthophosphate + UDP-N-acetylmuramoyl-L-alanyl-D-glutamate (R02783, EC 6.3.2.9). Catalysed by UDP-N-acetylmuramoylalanine--D-glutamate ligase: murD (CHRYMOREF3P_2793).
* UDP-N-acetylmuramoyl-L-alanyl-gamma-D-glutamyl-L-lysine <=> UDPMurNAc(oyl-L-Ala-D-gamma-Glu-L-Lys-D-Ala-D-Ala). ATP + UDP-N-acetylmuramoyl-L-alanyl-gamma-D-glutamyl-L-lysine + D-Alanyl-D-alanine <=> ADP + Orthophosphate + UDPMurNAc(oyl-L-Ala-D-gamma-Glu-L-Lys-D-Ala-D-Ala) (R04573, EC 6.3.2.10). Catalysed by Alr-MurF fusion protein: CHRYMOREF3P_2881; UDP-N-acetylmuramoyl-tripeptide--D-alanyl-D-alanine ligase: murF.
* UDPMurNAc(oyl-L-Ala-D-gamma-Glu-L-Lys-D-Ala-D-Ala) <=> MurAc(oyl-L-Ala-D-gamma-Glu-L-Lys-D-Ala-D-Ala)-diphospho-undecaprenol. UDPMurNAc(oyl-L-Ala-D-gamma-Glu-L-Lys-D-Ala-D-Ala) + di-trans,poly-cis-Undecaprenyl phosphate <=> UMP + MurAc(oyl-L-Ala-D-gamma-Glu-L-Lys-D-Ala-D-Ala)-diphospho-undecaprenol (R05629, EC 2.7.8.13). Catalysed by phospho-N-acetylmuramoyl-pentapeptide-transferase: mraY.
* MurAc(oyl-L-Ala-D-gamma-Glu-L-Lys-D-Ala-D-Ala)-diphospho-undecaprenol <=> Undecaprenyl-diphospho-N-acetylmuramoyl-(N-acetylglucosamine)-L-alanyl-gamma-D-glutamyl-L-lysyl-D-alanyl-D-alanine. MurAc(oyl-L-Ala-D-gamma-Glu-L-Lys-D-Ala-D-Ala)-diphospho-undecaprenol + UDP-N-acetyl-alpha-D-glucosamine <=> Undecaprenyl-diphospho-N-acetylmuramoyl-(N-acetylglucosamine)-L-alanyl-gamma-D-glutamyl-L-lysyl-D-alanyl-D-alanine + UDP (R05662, EC 2.4.1.227). Catalysed by UDP-N-acetylglucosamine--N-acetylmuramyl-(pentapeptide) pyrophosphoryl-undecaprenol N-acetylglucosamine transferase: murG.
* XTP <=> Xanthosine 5'-phosphate. XTP + H2O <=> Xanthosine 5'-phosphate + Diphosphate (R02720, EC 3.6.1.66). Catalysed by XTP/dITP diphosphohydrolase: CHRYMOREF3P_4396.
* Pantetheine <=> Pantetheine 4'-phosphate. ATP + Pantetheine <=> ADP + Pantetheine 4'-phosphate (R02971, EC 2.7.1.33). Catalysed by type III pantothenate kinase: coaX.
* UDP-N-acetylmuramoyl-L-alanine <=> UDP-N-acetylmuramate. ATP + UDP-N-acetylmuramate + L-Alanine <=> ADP + Orthophosphate + UDP-N-acetylmuramoyl-L-alanine (R03193, EC 6.3.2.8). Catalysed by UDP-N-acetylmuramate--alanine ligase: murC (CHRYMOREF3P_2796).
* 4-Trimethylammoniobutanal <=> 4-Trimethylammoniobutanoate. 4-Trimethylammoniobutanal + NAD+ + H2O <=> 4-Trimethylammoniobutanoate + NADH + H+ (R03283, EC 1.2.1.3). Catalysed by aldehyde dehydrogenase (NAD+): aldH, mdlD, ald.
* 3'-AMP <=> Adenosine. 3'-AMP + H2O <=> Adenosine + Orthophosphate (R01562, EC 3.1.3.6). Catalysed by 5'/3'-nucleotidase: surE.
* 3'-UMP <=> Uridine. 3'-UMP + H2O <=> Uridine + Orthophosphate (R01877, EC 3.1.3.6). Catalysed by 5'/3'-nucleotidase: surE.
* Carbamate <=> Carbamoyl phosphate. ATP + Carbamate <=> ADP + Carbamoyl phosphate (R01395, EC 6.3.5.5). Catalysed by carbamoyl-phosphate synthase large subunit: carB; carbamoyl-phosphate synthase small subunit: carA.
* D-Allose 6-phosphate <=> D-Allulose 6-phosphate (R09030, EC 5.3.1.6). Catalysed by ribose 5-phosphate isomerase B: rpiB.
* L-Selenocysteine <=> L-Alanine + Hydrogen selenide. L-Selenocysteine + Reduced acceptor <=> Hydrogen selenide + L-Alanine + Acceptor (R03599, EC 4.4.1.16). Catalysed by cysteine desulfurase / selenocysteine lyase: sufS (CHRYMOREF3P_3058).
* Glutaminyl-tRNA <=> L-Glutamine. ATP + L-Glutamine + tRNA(Gln) <=> AMP + Diphosphate + Glutaminyl-tRNA (R03652, EC 6.1.1.18). Catalysed by glutaminyl-tRNA synthetase: glnS (CHRYMOREF3P_1673).
* Phylloquinone <=> Phylloquinol. Phylloquinone + NADH + H+ <=> Phylloquinol + NAD+ (R03816, EC 1.6.5.2). Catalysed by NAD(P)H dehydrogenase (quinone): CHRYMOREF3P_1445, CHRYMOREF3P_1962; NAD(P)H dehydrogenase (quinone): CHRYMOREF3P_0421.
* L-Glutamyl-tRNA(Gln) <=> L-Glutamate. ATP + L-Glutamate + tRNA(Gln) <=> AMP + Diphosphate + L-Glutamyl-tRNA(Gln) (R03651, EC 6.1.1.24). Catalysed by nondiscriminating glutamyl-tRNA synthetase: gltX.
* 3'-CMP <=> Cytidine. 3'-CMP + H2O <=> Cytidine + Orthophosphate (R02370, EC 3.1.3.6). Catalysed by 5'/3'-nucleotidase: surE.
* Globoside <=> alpha-D-Galactosyl-(1->4)-beta-D-galactosyl-(1->4)-beta-D-glucosyl-(1<->1)-ceramide. alpha-D-Galactosyl-(1->4)-beta-D-galactosyl-(1->4)-beta-D-glucosyl-(1<->1)-ceramide + N-Acetyl-D-galactosamine <=> Globoside + H2O (R04184, EC 3.2.1.52). Catalysed by hexosaminidase: CHRYMOREF3P_4435.
* O-1-Alk-1-enyl-2-acyl-sn-glycero-3-phosphoethanolamine <=> 1-Alkenyl-2-acylglycerol. O-1-Alk-1-enyl-2-acyl-sn-glycero-3-phosphoethanolamine + H2O <=> 1-Alkenyl-2-acylglycerol + Ethanolamine phosphate (R07381, EC 3.1.4.3). Catalysed by phospholipase C: CHRYMOREF3P_2508.
* N-Acetyl-D-galactosaminyl-(N-acetylneuraminyl)-D-galactosyl-D-glucosylceramide <=> GM3. N-Acetyl-D-galactosaminyl-(N-acetylneuraminyl)-D-galactosyl-D-glucosylceramide + H2O <=> GM3 + N-Acetyl-D-galactosamine (R04586, EC 3.2.1.52). Catalysed by hexosaminidase: CHRYMOREF3P_4435.
* 5-Hydroxyindoleacetaldehyde <=> 5-Hydroxyindoleacetate. 5-Hydroxyindoleacetaldehyde + NAD+ + H2O <=> 5-Hydroxyindoleacetate + H+ + NADH (R04903, EC 1.2.1.3). Catalysed by aldehyde dehydrogenase (NAD+): aldH, mdlD, ald.
* Se-Methyl-L-selenocysteine <=> Methaneselenol. Se-Methyl-L-selenocysteine + H2O <=> Pyruvate + Ammonia + Methaneselenol (R09366, EC 4.4.1.1). Catalysed by cystathionine gamma-lyase: metC.
* L-Selenocystathionine <=> Selenohomocysteine. L-Selenocystathionine + H2O <=> Selenohomocysteine + Ammonia + Pyruvate (R04941, EC 4.4.1.13). Catalysed by cysteine-S-conjugate beta-lyase: patB.
* Selenohomocysteine <=> L-Selenomethionine. Selenohomocysteine + 5-Methyltetrahydropteroyltri-L-glutamate <=> L-Selenomethionine + Tetrahydropteroyltri-L-glutamate (R09365, EC 2.1.1.14). Catalysed by 5-methyltetrahydropteroyltriglutamate--homocysteine methyltransferase: metE.
* L-Selenomethionine <=> Methaneselenol. L-Selenomethionine + H2O <=> Methaneselenol + Ammonia + 2-Oxobutanoate (R04770, EC 4.4.1.1, 4.4.1.11). Catalysed by cystathionine gamma-lyase: metC; methionine-gamma-lyase: CHRYMOREF3P_4374.
* L-Selenomethionine <=> Selenomethionyl-tRNA(Met). ATP + L-Selenomethionine + tRNA(Met) <=> AMP + Diphosphate + Selenomethionyl-tRNA(Met) (R04773, EC 6.1.1.10). Catalysed by methionyl-tRNA synthetase: metG (CHRYMOREF3P_4564).
* GA2 <=> Lactosylceramide. GA2 + H2O <=> Lactosylceramide + N-Acetyl-D-galactosamine (R03492, EC 3.2.1.52). Catalysed by hexosaminidase: CHRYMOREF3P_4435.
* Guanosine 3'-phosphate <=> Guanosine. Guanosine 3'-phosphate + H2O <=> Guanosine + Orthophosphate (R02148, EC 3.1.3.6). Catalysed by 5'/3'-nucleotidase: surE.
* trans-3-Chloroacrylic acid <=> trans-3-Chloroallyl aldehyde. trans-3-Chloroallyl aldehyde + H2O <=> trans-3-Chloroacrylic acid + 2 H+ (R05237, EC 1.2.1.3). Catalysed by aldehyde dehydrogenase (NAD+): aldH, mdlD, ald.
* trans-3-Chloroallyl aldehyde <=> trans-3-Chloro-2-propene-1-ol. trans-3-Chloro-2-propene-1-ol + NAD+ <=> trans-3-Chloroallyl aldehyde + NADH + H+ (R05233, EC 1.1.1.1). Catalysed by alcohol dehydrogenase, propanol-preferring: adhA.
* cis-3-Chloroacrylic acid <=> cis-3-Chloroallyl aldehyde. cis-3-Chloroallyl aldehyde + H2O <=> cis-3-Chloroacrylic acid + 2 H+ (R05238, EC 1.2.1.3). Catalysed by aldehyde dehydrogenase (NAD+): aldH, mdlD, ald.
* cis-3-Chloroallyl aldehyde <=> cis-3-Chloro-2-propene-1-ol. cis-3-Chloro-2-propene-1-ol + NAD+ <=> cis-3-Chloroallyl aldehyde + NADH + H+ (R05234, EC 1.1.1.1). Catalysed by alcohol dehydrogenase, propanol-preferring: adhA.
* Chloroacetic acid <=> Chloroacetaldehyde. Chloroacetaldehyde + NAD+ + H2O <=> Chloroacetic acid + NADH + H+ (R05286, EC 1.2.1.3). Catalysed by aldehyde dehydrogenase (NAD+): aldH, mdlD, ald.
* L-Allothreonine <=> Glycine. L-Allothreonine <=> Glycine + Acetaldehyde (R06171, EC 4.1.2.48). Catalysed by threonine aldolase: CHRYMOREF3P_0598.
* Linamarin <=> Acetone cyanohydrin. Linamarin + H2O <=> Acetone cyanohydrin + beta-D-Glucose (R10040, EC 3.2.1.21). Catalysed by beta-glucosidase: bglX, CHRYMOREF3P_1311, CHRYMOREF3P_1376.
* (S)-2-Aminobutanoate <=> 2-Oxobutanoate. (S)-2-Aminobutanoate + 2-Oxoglutarate <=> 2-Oxobutanoate + L-Glutamate (R10991, EC 2.6.1.42). Catalysed by branched-chain amino acid aminotransferase: ilvE.
* H. pylori KDO2-lipid IVA <=> Stearoyl-KDO2-lipid IVA. Octadecanoyl-[acyl-carrier protein] + H. pylori KDO2-lipid IVA <=> Stearoyl-KDO2-lipid IVA + Acyl-carrier protein (R12193, EC 2.3.1.-). Catalysed by Kdo2-lipid IVA lauroyltransferase/acyltransferase: CHRYMOREF3P_0747, CHRYMOREF3P_4145.
* Daidzin <=> Daidzein. Daidzin + H2O <=> Daidzein + beta-D-Glucose (R13051, EC 3.2.1.21). Catalysed by beta-glucosidase: bglX, CHRYMOREF3P_1311, CHRYMOREF3P_1376.
* 2-Aminoethylphosphonate <=> Phosphonoacetaldehyde. 2-Aminoethylphosphonate + Oxygen + H2O <=> Phosphonoacetaldehyde + Ammonia + Hydrogen peroxide (R13389, EC 1.5.3.27). Catalysed by 2-(methylaminoethyl)phosphonate oxidase: CHRYMOREF3P_2816.
* Acyl-[acyl-carrier protein] + Malonyl-[acyl-carrier protein] <=> 3-Oxoacyl-[acyl-carrier protein] + CO2 + Acyl-carrier protein (R02768, EC 2.3.1.179, 2.3.1.41). Catalysed by 3-oxoacyl-[acyl-carrier-protein] synthase I: fabB; 3-oxoacyl-[acyl-carrier-protein] synthase II: fabF, CHRYMOREF3P_2551.

Other genes on the map:
* CHRYMOREF3P_4178: Cytochrome c oxidase subunit CcoN [K00404; EC 7.1.1.9]
* CHRYMOREF3P_4179: Cytochrome-c oxidase [K00405]
* CHRYMOREF3P_2188: Cytochrome c oxidase subunit CcoP [K00406]
* CHRYMOREF3P_2629: Cytochrome c oxidase subunit CcoP [K00406]
* atpB (CHRYMOREF3P_0724): ATP synthase subunit a [K02108]
* atpF (CHRYMOREF3P_0722): ATP synthase subunit b [K02109]
* atpE (CHRYMOREF3P_0723): ATP synthase subunit c [K02110]
* atpA (CHRYMOREF3P_0720): F1 sector of membrane-bound ATP synthase, alpha subunit [K02111; EC 7.1.2.2, 7.2.2.1]
* atpD (CHRYMOREF3P_0651): F1 sector of membrane-bound ATP synthase, beta subunit [K02112; EC 7.1.2.2, 7.2.2.1]
* atpH (CHRYMOREF3P_0721): ATP synthase subunit delta [K02113]
* CHRYMOREF3P_0650: ATP synthase epsilon chain [K02114]
* atpG (CHRYMOREF3P_0719): ATP synthase gamma chain [K02115]
* CHRYMOREF3P_2790: Cell division protein FtsI (Peptidoglycan synthetase) [K03587; EC 3.4.16.4]
* mtgA (CHRYMOREF3P_1115): Biosynthetic peptidoglycan transglycosylase [K03814; EC 2.4.99.28]
* CHRYMOREF3P_2137: NADH dehydrogenase [K03885; EC 1.6.5.9]
* CHRYMOREF3P_3051: Monofunctional biosynthetic peptidoglycan transglycosylase [K05366; EC 2.4.99.28, 3.4.16.4]
* CHRYMOREF3P_3068: Penicillin-binding protein 2 (PBP-2) [K05515; EC 3.4.16.4]
* CHRYMOREF3P_1482: Quinol oxidase [K05908; EC 1.8.5.2]
* CHRYMOREF3P_0818: D-alanyl-D-alanine carboxypeptidase [K07259; EC 3.4.16.4, 3.4.21.-]
* CHRYMOREF3P_4451: D-alanyl-D-alanine carboxypeptidase [K07259; EC 3.4.16.4, 3.4.21.-]
* CHRYMOREF3P_4193: Cytochrome c [K08738]
* CHRYMOREF3P_4498: Cytochrome C [K08738]
* CHRYMOREF3P_4780: Cytochrome C [K08738]
* CHRYMOREF3P_0146: Cytochrome c oxidase subunit CcoN [K15862; EC 7.1.1.9]
* CHRYMOREF3P_2186: Cytochrome c oxidase subunit CcoN [K15862; EC 7.1.1.9]
* CHRYMOREF3P_2627: Cytochrome c oxidase subunit CcoN [K15862; EC 7.1.1.9]
* CHRYMOREF3P_4175: Cytochrome c oxidase subunit CcoN [K15862; EC 7.1.1.9]
* CHRYMOREF3P_1132: L-lactate dehydrogenase [K29125; EC 1.1.5.15]

Modules complete in this genome:
* Valine/isoleucine biosynthesis, pyruvate => valine / 2-oxobutanoate => isoleucine (M00019)
* Cysteine biosynthesis, serine => cysteine (M00021)
* Tryptophan biosynthesis, chorismate => tryptophan (M00023)
* Tetrahydrofolate biosynthesis, GTP => THF (M00126)
* C10-C20 isoprenoid biosynthesis, bacteria (M00364)
* Histidine biosynthesis, PRPP => histidine (M00026)
* De novo purine biosynthesis, PRPP + glutamine => IMP (M00048)
* Adenine ribonucleotide biosynthesis, IMP => ADP,ATP (M00049)
* Guanine ribonucleotide biosynthesis, IMP => GDP,GTP (M00050)
* Pyrimidine ribonucleotide biosynthesis, UMP => UDP/UTP,CDP/CTP (M00052)
* Deoxyribonucleotide biosynthesis, ADP/GDP/CDP/UDP => dATP/dGTP/dCTP/dUTP (M00053)
* beta-Oxidation, acyl-CoA synthesis (M00086)
* Polyamine biosynthesis, arginine => agmatine => putrescine => spermidine (M00133)
* CMP-KDO biosynthesis, ribulose-5P => CMP-KDO (M00063)
* Cysteine biosynthesis, homocysteine + serine => cysteine (M00338)
* Histidine degradation, histidine => N-formiminoglutamate => glutamate (M00045)
* Citrate cycle, first carbon oxidation, oxaloacetate => 2-oxoglutarate (M00010)
* Citrate cycle, second carbon oxidation, 2-oxoglutarate => oxaloacetate (M00011)
* Glyoxylate cycle (M00012)
* Glycolysis, core module involving three-carbon compounds (M00002)
* Gluconeogenesis, oxaloacetate => fructose-6P (M00003)
* Pentose phosphate pathway (Pentose phosphate cycle) (M00004)
* PRPP biosynthesis, ribose-5P => PRPP (M00005)
* Pentose phosphate pathway, oxidative phase, glucose-6P => ribulose-5P (M00006)
* Glycolysis (Embden-Meyerhof pathway), glucose => pyruvate (M00001)
* NAD biosynthesis, aspartate => quinolinate => NAD (M00115)
* Pantothenate biosynthesis, valine/L-aspartate => pantothenate (M00119)
* Pentose phosphate pathway, non-oxidative phase, fructose-6P => ribose-5P (M00007)
* Citrate cycle (TCA cycle, Krebs cycle) (M00009)
* Threonine biosynthesis, aspartate => homoserine => threonine (M00018)
* Coenzyme A biosynthesis, pantothenate => CoA (M00120)
* Heme biosynthesis, plants and bacteria, glutamate => heme (M00121)
* Biotin biosynthesis, pimeloyl-ACP/CoA => biotin (M00123)
* Glycine cleavage system (M00621)
* Isoleucine biosynthesis, threonine => 2-oxobutanoate => isoleucine (M00570)
* Galacturonate degradation, bacteria, galacturonate => pyruvate + glyceraldehyde-3P (M00631)
* F-type ATPase, prokaryotes and chloroplasts (M00157)
* Leucine biosynthesis, 2-oxoisovalerate => 2-oxoisocaproate (M00432)
* Fatty acid biosynthesis, initiation (M00082)
* Fatty acid biosynthesis, elongation (M00083)
* CAM (Crassulacean acid metabolism), dark (M00168)
* Pyruvate oxidation, pyruvate => acetyl-CoA (M00307)
* Phosphatidylethanolamine (PE) biosynthesis, PA => PS => PE (M00093)
* Siroheme biosynthesis, glutamyl-tRNA => siroheme (M00846)
* dTDP-L-Rha biosynthesis, Glc-1P => dTDP-L-Rha (M00793)
* Glycogen biosynthesis, glucose-1P => glycogen/starch (M00854)
* Lipoic acid biosynthesis, plants and bacteria, octanoyl-ACP => dihydrolipoyl-E2/H (M00881)
* Proline degradation, proline => glutamate (M00970)
* Proline metabolism (M00972)
* UDP-GalNAcA biosynthesis, UDP-GlcNAc => UDP-GalNAcA (M01036)
* UDP-GlcA/GalA biosynthesis, UDP-Glc => UDP-GlcA => UDP-GalA (M00999)
* Methylcitrate cycle (M00982)
